One subsystem of SRR9222086.asm1 (Gibbons-Lab/2021_microbiome_course_data), a genome-scale metabolic model of an organism or community that the file does not name: 38 reactions and 31 genes.
The model file names no subsystems; reactions are grouped by the subsystem or pathway that their identifiers have in BiGG, VMH, KEGG or MetaCyc, so a group may be only a fragment of its pathway.

- N2-Acetyl-L-ornithine + H2O => Acetate + Ornithine in the cytosol. Acetylornithine deacetylase (EC 3.5.1.14, 3.5.1.16), encoded by k141_105_4 or k141_105_9 or k141_229_91 or k141_52_3 or k141_74_46. Rhea 15941, 15942; KEGG R00669; MetaNetX MNXR95377.
- Carbamoyl phosphate + Ornithine <=> L-Citrulline + H+ + Phosphate in the cytosol. Ornithine carbamoyltransferase (EC 2.1.3.3), encoded by k141_119_6 or k141_47_5 or (k141_119_6 and k141_47_5). Rhea 19513, 19514; KEGG R01398; MetaNetX MNXR102137.
- L-Aspartate + ATP + L-Citrulline => AMP + N(omega)-(L-Arginino)succinate + H+ + Diphosphate in the cytosol. Argininosuccinate synthase (EC 6.3.4.5), encoded by k141_195_11 or k141_59_16. Rhea 10932, 10933; KEGG R01954; MetaNetX MNXR138060.
- N(omega)-(L-Arginino)succinate <=> L-Arginine + Fumarate in the cytosol. Argininosuccinate lyase (EC 4.3.2.1), encoded by k141_195_11 or k141_59_16. Rhea 24020, 24021; KEGG R01086; MetaNetX MNXR138059.
- L-Arginine + H+ => Agmatine + CO2 in the cytosol. Arginine decarboxylase (EC 4.1.1.19), encoded by k141_229_36 or k141_56_10. Rhea 17641, 17642; KEGG R00566; MetaNetX MNXR95940.
- Agmatine + H2O => Putrescine + Urea in the cytosol. Agmatinase (EC 3.5.3.11), encoded by k141_224_22. Rhea 13929, 13930; KEGG R01157; MetaNetX MNXR95554.
- S-Adenosylmethioninamine + Putrescine => 5-Methylthioadenosine + H+ + Spermidine in the cytosol. Spermidine synthase (EC 2.5.1.16), encoded by k141_7_37. Rhea 12721, 12722; KEGG R01920; MetaNetX MNXR95860.
- 5-Methylthioadenosine + H2O => 5-Methylthio-D-ribose + Adenine in the cytosol. Methylthioadenosine nucleosidase (EC 3.2.2.16, 3.2.2.9), encoded by k141_228_8. Rhea 13617, 13618; KEGG R01401; MetaNetX MNXR101744.
- 5-Methylthio-D-ribose + ATP => 5-Methylthio-5-deoxy-D-ribose 1-phosphate + ADP + H+ in the cytosol. 5-methylthioribose kinase (EC 2.7.1.100), encoded by k141_40_139. Rhea 22312, 22313; KEGG R04143; MetaNetX MNXR101760.
- 5-Methylthio-5-deoxy-D-ribose 1-phosphate <=> 5-Methylthio-5-deoxy-D-ribulose 1-phosphate in the cytosol. 5-methylthioribose-1-phosphate isomerase (EC 5.3.1.23), encoded by k141_40_139. Rhea 19989, 19990; KEGG R04420; MetaNetX MNXR101759.
- 5-Methylthio-5-deoxy-D-ribulose 1-phosphate => 2,3-diketo-5-methylthio-1-phosphopentane + H2O in the cytosol. 5-Methylthio-5-deoxy-D-ribulose 1-phosphate dehydratase (EC 4.2.1.109), no gene assigned. Rhea 15549, 15550; KEGG R07392; MetaNetX MNXR125830.
- 5-Methylthioadenosine + Phosphate => 5-Methylthio-5-deoxy-D-ribose 1-phosphate + Adenine in the cytosol. 5  methylthioadenosine phosphorylase (EC 2.4.2.28), encoded by k141_74_40. Rhea 11852, 11853; KEGG R01402; MetaNetX MNXR101745.
- L-Arginine + Pyruvate <=> 2-Oxoarginine + L-Alanine in the cytosol. L Arginine pyruvate transaminase (EC 2.6.1.84), encoded by k141_125_13. Rhea 13833, 13834; KEGG R08197; MetaNetX MNXR96038.
- L-Citrulline + H+ + Phosphate => Carbamoyl phosphate + Ornithine in the cytosol. Ornithine carbamoyltransferase  catabolic, encoded by k141_47_5.
- H+ + Ornithine => CO2 + Putrescine in the cytosol. Ornithine Decarboxylase (EC 4.1.1.17), encoded by k141_229_36. Rhea 22964, 22965; KEGG R00670; MetaNetX MNXR102209.
- 2-Oxoglutarate + Ornithine <=> L-Glutamate 5-semialdehyde + L-Glutamate in the cytosol. Ornithine transaminase (EC 2.6.1.13), encoded by k141_119_5. Rhea 25160, 25161; KEGG R00667; MetaNetX MNXR102220.
- L-Glutamate 5-semialdehyde => 1-Pyrroline-5-carboxylate + H2O + H+ in the cytosol. L-glutamate 5-semialdehyde dehydratase (spontaneous), spontaneous (no gene). Rhea 28234, 28235; KEGG R03314; MetaNetX MNXR99897.
- 1-Pyrroline-5-carboxylate + 2 H+ + NADPH => NADP+ + L-Proline in the cytosol. Pyrroline-5-carboxylate reductase (EC 1.5.1.2), encoded by k141_226_20. Rhea 14109, 14110; KEGG R01251; MetaNetX MNXR102302.
- 1-Pyrroline-5-carboxylate + 2 H+ + NADH => NAD+ + L-Proline in the cytosol. Pyrroline-5-carboxylate reductase(nadh) (EC 1.5.1.2, 1.5.99.8), encoded by k141_226_20. Rhea 14105, 14106; KEGG R01248; MetaNetX MNXR102303.
- Acetyl-CoA + L-Glutamate => N-Acetyl-L-glutamate + CoA + H+ in the cytosol. N-acetylglutamate synthase (EC 2.3.1.1), encoded by k141_229_91 or k141_47_117. Rhea 24292, 24293; KEGG R00259; MetaNetX MNXR95259.
- N-Acetyl-L-glutamate + ATP => N-Acetyl-L-glutamyl 5-phosphate + ADP in the cytosol. Acetylglutamate kinase (EC 2.7.2.8), encoded by k141_235_27. Rhea 14629, 14630; KEGG R02649; MetaNetX MNXR95256.
- N-Acetyl-L-glutamate 5-semialdehyde + NADP+ + Phosphate <=> N-Acetyl-L-glutamyl 5-phosphate + H+ + NADPH in the cytosol. N-acetyl-g-glutamyl-phosphate reductase (EC 1.2.1.38), encoded by k141_123_16. Rhea 21588, 21589; KEGG R03443; MetaNetX MNXR95530.
- N2-Acetyl-L-ornithine + 2-Oxoglutarate <=> N-Acetyl-L-glutamate 5-semialdehyde + L-Glutamate in the cytosol. Acetylornithine transaminase (EC 2.6.1.11), encoded by k141_119_5 or k141_6_22. Rhea 18049, 18050; KEGG R02283; MetaNetX MNXR95388.
- ATP + L-Glutamate => ADP + L-Glutamate 5-phosphate in the cytosol. Glutamate 5-kinase (EC 2.7.2.11), encoded by k141_19_10 or k141_229_71. Rhea 14877, 14878; KEGG R00239; MetaNetX MNXR100277.
- L-Glutamate 5-phosphate + H+ + NADPH => L-Glutamate 5-semialdehyde + NADP+ + Phosphate in the cytosol. Glutamate-5-semialdehyde dehydrogenase (EC 1.2.1.41), encoded by k141_19_10. Rhea 19541, 19542; KEGG R03313; MetaNetX MNXR99896.
- L-Glutamate 5-phosphate + H+ + NADH => L-Glutamate 5-semialdehyde + NAD+ + Phosphate in the cytosol. Glutamate 5 semialdehyde dehydrogenase (EC 1.2.1.41), encoded by k141_19_10. MetaNetX MNXR99898.
- 2-keto-4-methylthiobutyrate + L-Glutamate => 2-Oxoglutarate + L-Methionine in the cytosol. 2-keto-4-methylthiobutyrate transamination (EC 2.6.1.5, 2.6.1.57), encoded by k141_229_38. Rhea 25796, 25797; KEGG R07396; MetaNetX MNXR95923.
- 4-Aminobutanoate + 2-Oxoglutarate => L-Glutamate + Succinic semialdehyde in the cytosol. 4-aminobutyrate transaminase (EC 2.6.1.19), encoded by k141_119_5 or k141_6_22. Rhea 23352, 23353; KEGG R01648; MetaNetX MNXR95186.
- 2-Oxoglutarate + L erythro 4 Hydroxyglutamate => 4 Hydroxy 2 oxoglutarate + L-Glutamate in the cytosol. L erythro 4 Hydroxyglutamate2 oxoglutarate aminotransferase (EC 2.6.1.23), encoded by k141_125_13 or k141_216_34 or k141_229_38. MetaNetX MNXR97908.
- S-Adenosyl-L-methionine + H+ => S-Adenosylmethioninamine + CO2 in the cytosol. Adenosylmethionine decarboxylase (EC 4.1.1.50), no gene assigned. Rhea 15981, 15982; KEGG R00178; MetaNetX MNXR95455.
- H2O + L-Prolinylglycine => Glycine + L-Proline in the cytosol. Aminopeptidase (pro-gly), encoded by k141_198_74 or k141_226_1. Rhea 28799, 28800; MetaNetX MNXR95829.
- L-Arginine + H+ => Agmatine + CO2 in the periplasm. Arginine decarboxylase (EC 4.1.1.19), encoded by k141_56_10. Rhea 17641, 17642; KEGG R00566; MetaNetX MNXR95940.
- 2 ATP + L-Glutamine + H2O + Bicarbonate => 2 ADP + Carbamoyl phosphate + L-Glutamate + 2 H+ + Phosphate in the cytosol. Carbamoyl-phosphate synthase (glutamine-hydrolysing) (EC 6.3.5.5), encoded by k141_47_2 or k141_47_4 or (k141_47_2 and k141_47_4). Rhea 18633, 18634; KEGG R00575; MetaNetX MNXR96485.
- L 1 Pyrroline 3 hydroxy 5 carboxylate + 2 H+ + NADH => Trans 4 Hydroxy L proline + NAD+ in the cytosol. L hydroxyproline reductase  NAD (EC 1.5.1.12, 1.5.1.2), encoded by k141_226_20. KEGG R03291; MetaNetX MNXR100698.
- L 1 Pyrroline 3 hydroxy 5 carboxylate + 2 H+ + NADPH <=> Trans 4 Hydroxy L proline + NADP+ in the cytosol. L hydroxyproline reductase  NADP (EC 1.5.1.12, 1.5.1.2), encoded by k141_226_20. KEGG R03293; MetaNetX MNXR100699.
- L 1 Pyrroline 3 hydroxy 5 carboxylate + 2 H2O + NAD+ => L erythro 4 Hydroxyglutamate + H+ + NADH in the cytosol. L-1-pyrroline-3-hydroxy-5-carboxylate dehydrogenase (EC 1.2.1.88, 1.5.1.12), no gene assigned. Rhea 31155, 31156; KEGG R04444; MetaNetX MNXR102616.
- L 1 Pyrroline 3 hydroxy 5 carboxylate + NADH + 2 H+ => Trans 4 Hydroxy L proline + NAD+ in the cytosol. PY5CCR, encoded by k141_226_20.
- L 1 Pyrroline 3 hydroxy 5 carboxylate + NADPH + 2 H+ => Trans 4 Hydroxy L proline + NADP+ in the cytosol. PY5CCR2, encoded by k141_226_20.

Subsystem: Arginine and proline metabolism